Pyruvate metabolism in Acinetobacter baumannii AB 2007 16 27 01
Subsystem of AGORA2 Acinetobacter baumannii AB 2007 16 27 01, a genome-scale metabolic model of Acinetobacter baumannii AB 2007 16 27 01, version 2.01. It holds 18 reactions and 24 genes.

1. aldehyde dehydrogenase (aminoacetaldehyde, nad[c]) (AACGLYDH), EC 1.2.1.3
   Aminoacetaldehyde + H2O + NAD+ ⇌ Glycine + 2 H+ + NADH  (cytosol)
   Genes: B750_RS0113705 or B750_RS0115660 or B750_RS0107655 or B750_RS0107585 or B750_RS0100410

2. acetate kinase (ACKr), EC 2.7.2.1
   Acetate + ATP ⇌ Acetyl phosphate + ADP  (cytosol)
   Genes: B750_RS0113535

3. phosphotransacetylase (PTAr), EC 2.3.1.8
   Acetyl-CoA + phosphate ⇌ Acetyl phosphate + CoA  (cytosol)
   Genes: B750_RS0113540

4. 2-Oxogluterate synthase (AKGS), EC 1.2.4.2, 1.8.1.4, 2.3.1.61
   CO2 + NADH + Succinyl-CoA → 2-Oxoglutarate + CoA + NAD+  (cytosol)
   Genes: B750_RS0109935 or B750_RS0109925 or B750_RS0109930

5. alcohol dehydrogenase (glycerol) (ALCD19), EC 1.1.1.1
   D-Glyceraldehyde + H+ + NADH ⇌ Glycerol + NAD+  (cytosol)
   Genes: B750_RS0107670 or B750_RS0107930 or B750_RS0118405 or B750_RS0110010 or B750_RS0117735

6. L-Lactate dehydrogenase, irreversible (L_LACD)
   2 Ferricytochrome c + L-lactate → 2 Ferrocytochrome C + 2 H+ + Pyruvate  (cytosol)
   Genes: B750_RS0105875

7. D-Lactate Dehydrogenase (LDH_D), EC 1.1.1.28
   D-lactate + NAD+ ⇌ H+ + NADH + Pyruvate  (cytosol)
   Genes: B750_RS0105880

8. pyruvate decarboxylase (PYRDC), EC 4.1.1.1
   H+ + Pyruvate → Acetaldehyde + CO2  (cytosol)
   Genes: B750_RS0115670

9. acetaldehyde dehydrogenase (acetylating) (ACALD), EC 1.2.1.10
   Acetaldehyde + CoA + NAD+ ⇌ Acetyl-CoA + H+ + NADH  (cytosol)

10. Acetyl-CoA:carbon-dioxide ligase (ADP-forming) (ACCOACL), EC 6.4.1.2
   Acetyl-CoA + Carboxybiotin-carboxyl-carrier protein → Holocarboxylase (biotin covalent bound to Lys residue of apoC) + Malonyl-CoA  (cytosol)
   Genes: B750_RS0103365 and B750_RS0110750

11. L-Lactate dehydrogenase (ubiquinone) (L_LACD2), EC 1.1.2.3
   L-lactate + Ubiquinone-8 → Pyruvate + Ubiquinol-8  (cytosol)
   Genes: B750_RS0105875

12. L-Lactate dehydrogenase (menaquinone) (L_LACD3), EC 1.1.2.3
   L-lactate + Menaquinone 8 → Menaquinol 8 + Pyruvate  (cytosol)
   Genes: B750_RS0105875

13. Malic Enzyme (NADP) (ME2), EC 1.1.1.40
   L-malate + NADP+ → CO2 + NADPH + Pyruvate  (cytosol)
   Genes: B750_RS0111400

14. phosphoenolpyruvate carboxylase, reversible (PPCr), EC 4.1.1.31
   H+ + Oxaloacetate + phosphate ⇌ CO2 + H2O + Phosphoenolpyruvate  (cytosol)
   Genes: B750_RS0117805

15. D-Lactate dehydrogenase irreversible (D_LACD), EC 1.1.2.4, 1.1.2.5
   2 Ferricytochrome c + D-lactate → 2 Ferrocytochrome C + 2 H+ + Pyruvate  (cytosol)
   Genes: B750_RS0105880

16. Hydroxyacylglutathione Hydrolase (GLYOX), EC 3.1.2.6
   H2O + (R)-S-lactoylglutathionate(1-) → Reduced glutathione + H+ + D-lactate  (cytosol)
   Genes: B750_RS0102505

17. Lactoylglutathione Lyase (LGTHL), EC 4.4.1.5
   Reduced glutathione + methylglyoxal → (R)-S-lactoylglutathionate(1-)  (cytosol)
   Genes: B750_RS0115780

18. D-lactate dehydrogenase (LDH_D2), EC 1.1.2.4
   D-lactate + Ubiquinone-8 → Pyruvate + Ubiquinol-8  (cytosol)
   Genes: B750_RS0105880

Genes: B750_RS0113705, B750_RS0115660, B750_RS0107655, B750_RS0107585, B750_RS0100410, B750_RS0103365, B750_RS0110750, B750_RS0113535, B750_RS0109935, B750_RS0109925, B750_RS0109930, B750_RS0107670, B750_RS0107930, B750_RS0118405, B750_RS0110010, B750_RS0117735, B750_RS0105880, B750_RS0102505, B750_RS0115780, B750_RS0105875, B750_RS0111400, B750_RS0117805, B750_RS0113540, B750_RS0115670